A KEGG organism pathway
Organism: Kitasatospora aureofaciens (Prokaryotes > Bacteria > Actinomycetota > Kitasatospora) (part 1 of 9)
Derived from the reference map by orthology, which does not show that the pathway is active here.

## Reaction sequence 1 (genes listed for only part of it)
1) Palmitoyl-CoA <=> trans-Hexadec-2-enoyl-CoA. Palmitoyl-CoA + FAD <=> trans-Hexadec-2-enoyl-CoA + FADH2 (R01279, EC 1.3.8.7, 1.3.8.8). Catalysed by acyl-CoA dehydrogenase: B6264_01835; long-chain-acyl-CoA dehydrogenase: B6264_13055, B6264_20535.
2) trans-Hexadec-2-enoyl-CoA <=> (S)-3-Hydroxyhexadecanoyl-CoA. (S)-3-Hydroxyhexadecanoyl-CoA <=> trans-Hexadec-2-enoyl-CoA + H2O (R04738, EC 4.2.1.17). Catalysed by enoyl-CoA hydratase: B6264_01875; 3-hydroxyacyl-CoA dehydrogenase / enoyl-CoA hydratase / 3-hydroxybutyryl-CoA epimerase: B6264_20545.
3) (S)-3-Hydroxyhexadecanoyl-CoA <=> 3-Oxopalmitoyl-CoA. (S)-3-Hydroxyhexadecanoyl-CoA + NAD+ <=> 3-Oxopalmitoyl-CoA + NADH + H+ (R04737, EC 1.1.1.35). Catalysed by 3-hydroxyacyl-CoA dehydrogenase / enoyl-CoA hydratase / 3-hydroxybutyryl-CoA epimerase: B6264_20545.
4) 3-Oxopalmitoyl-CoA <=> Tetradecanoyl-CoA + Acetyl-CoA. Tetradecanoyl-CoA + Acetyl-CoA <=> CoA + 3-Oxopalmitoyl-CoA (R03991, EC 2.3.1.16). Catalysed by acetyl-CoA acyltransferase: B6264_04720.
5) Tetradecanoyl-CoA <=> trans-Tetradec-2-enoyl-CoA. Tetradecanoyl-CoA + FAD <=> trans-Tetradec-2-enoyl-CoA + FADH2 (R03990, EC 1.3.8.7, 1.3.8.8). Catalysed by acyl-CoA dehydrogenase: B6264_01835; long-chain-acyl-CoA dehydrogenase: B6264_13055, B6264_20535.
6) trans-Tetradec-2-enoyl-CoA <=> (S)-3-Hydroxytetradecanoyl-CoA. (S)-3-Hydroxytetradecanoyl-CoA <=> trans-Tetradec-2-enoyl-CoA + H2O (R04740, EC 4.2.1.17). Catalysed by enoyl-CoA hydratase: B6264_01875; 3-hydroxyacyl-CoA dehydrogenase / enoyl-CoA hydratase / 3-hydroxybutyryl-CoA epimerase: B6264_20545.
7) (S)-3-Hydroxytetradecanoyl-CoA <=> 3-Oxotetradecanoyl-CoA. (S)-3-Hydroxytetradecanoyl-CoA + NAD+ <=> 3-Oxotetradecanoyl-CoA + NADH (R04739, EC 1.1.1.35). Catalysed by 3-hydroxyacyl-CoA dehydrogenase / enoyl-CoA hydratase / 3-hydroxybutyryl-CoA epimerase: B6264_20545.
8) 3-Oxotetradecanoyl-CoA <=> Lauroyl-CoA + Acetyl-CoA. Lauroyl-CoA + Acetyl-CoA <=> CoA + 3-Oxotetradecanoyl-CoA (R03858, EC 2.3.1.16). Catalysed by acetyl-CoA acyltransferase: B6264_04720.
9) Lauroyl-CoA <=> 2-trans-Dodecenoyl-CoA. Lauroyl-CoA + FAD <=> 2-trans-Dodecenoyl-CoA + FADH2 (R03857, EC 1.3.8.7, 1.3.8.8). Catalysed by acyl-CoA dehydrogenase: B6264_01835; long-chain-acyl-CoA dehydrogenase: B6264_13055, B6264_20535.
10) 2-trans-Dodecenoyl-CoA <=> (S)-3-Hydroxydodecanoyl-CoA. (S)-3-Hydroxydodecanoyl-CoA <=> 2-trans-Dodecenoyl-CoA + H2O (R04170, EC 4.2.1.17). Catalysed by enoyl-CoA hydratase: B6264_01875; 3-hydroxyacyl-CoA dehydrogenase / enoyl-CoA hydratase / 3-hydroxybutyryl-CoA epimerase: B6264_20545.
11) (S)-3-Hydroxydodecanoyl-CoA <=> 3-Oxododecanoyl-CoA. (S)-3-Hydroxydodecanoyl-CoA + NAD+ <=> 3-Oxododecanoyl-CoA + NADH + H+ (R04741, EC 1.1.1.35). Catalysed by 3-hydroxyacyl-CoA dehydrogenase / enoyl-CoA hydratase / 3-hydroxybutyryl-CoA epimerase: B6264_20545.
12) 3-Oxododecanoyl-CoA <=> Decanoyl-CoA + Acetyl-CoA. Decanoyl-CoA + Acetyl-CoA <=> CoA + 3-Oxododecanoyl-CoA (R04742, EC 2.3.1.16). Catalysed by acetyl-CoA acyltransferase: B6264_04720.
13) Decanoyl-CoA <=> trans-Dec-2-enoyl-CoA. Decanoyl-CoA + FAD <=> trans-Dec-2-enoyl-CoA + FADH2 (R04754, EC 1.3.8.7, 1.3.8.8). Catalysed by acyl-CoA dehydrogenase: B6264_01835; long-chain-acyl-CoA dehydrogenase: B6264_13055, B6264_20535.
14) trans-Dec-2-enoyl-CoA <=> (S)-Hydroxydecanoyl-CoA. (S)-Hydroxydecanoyl-CoA <=> trans-Dec-2-enoyl-CoA + H2O (R04744, EC 4.2.1.17). Catalysed by enoyl-CoA hydratase: B6264_01875; 3-hydroxyacyl-CoA dehydrogenase / enoyl-CoA hydratase / 3-hydroxybutyryl-CoA epimerase: B6264_20545.
15) (S)-Hydroxydecanoyl-CoA <=> 3-Oxodecanoyl-CoA. Reaction R04743. No gene is listed for this step.
16) 3-Oxodecanoyl-CoA <=> Octanoyl-CoA + Acetyl-CoA. Octanoyl-CoA + Acetyl-CoA <=> CoA + 3-Oxodecanoyl-CoA (R03778, EC 2.3.1.16). Catalysed by acetyl-CoA acyltransferase: B6264_04720.
17) Octanoyl-CoA <=> trans-Oct-2-enoyl-CoA. Octanoyl-CoA + FAD <=> trans-Oct-2-enoyl-CoA + FADH2 (R03777, EC 1.3.8.7, 1.3.8.8). Catalysed by acyl-CoA dehydrogenase: B6264_01835; long-chain-acyl-CoA dehydrogenase: B6264_13055, B6264_20535.
18) trans-Oct-2-enoyl-CoA <=> (S)-3-Hydroxyoctanoyl-CoA. (S)-3-Hydroxyoctanoyl-CoA <=> trans-Oct-2-enoyl-CoA + H2O (R04746, EC 4.2.1.17). Catalysed by enoyl-CoA hydratase: B6264_01875; 3-hydroxyacyl-CoA dehydrogenase / enoyl-CoA hydratase / 3-hydroxybutyryl-CoA epimerase: B6264_20545.
19) (S)-3-Hydroxyoctanoyl-CoA <=> 3-Oxooctanoyl-CoA. (S)-3-Hydroxyoctanoyl-CoA + NAD+ <=> 3-Oxooctanoyl-CoA + NADH + H+ (R04745, EC 1.1.1.35). Catalysed by 3-hydroxyacyl-CoA dehydrogenase / enoyl-CoA hydratase / 3-hydroxybutyryl-CoA epimerase: B6264_20545.
20) 3-Oxooctanoyl-CoA <=> Hexanoyl-CoA + Acetyl-CoA. Hexanoyl-CoA + Acetyl-CoA <=> CoA + 3-Oxooctanoyl-CoA (R04747, EC 2.3.1.16). Catalysed by acetyl-CoA acyltransferase: B6264_04720.
21) Hexanoyl-CoA <=> trans-Hex-2-enoyl-CoA. Hexanoyl-CoA + FAD <=> trans-Hex-2-enoyl-CoA + FADH2 (R04751, EC 1.3.8.7, 1.3.8.8). Catalysed by acyl-CoA dehydrogenase: B6264_01835; long-chain-acyl-CoA dehydrogenase: B6264_13055, B6264_20535.
22) trans-Hex-2-enoyl-CoA <=> (S)-Hydroxyhexanoyl-CoA. (S)-Hydroxyhexanoyl-CoA <=> trans-Hex-2-enoyl-CoA + H2O (R04749, EC 4.2.1.17). Catalysed by enoyl-CoA hydratase: B6264_01875; 3-hydroxyacyl-CoA dehydrogenase / enoyl-CoA hydratase / 3-hydroxybutyryl-CoA epimerase: B6264_20545.
23) (S)-Hydroxyhexanoyl-CoA <=> 3-Oxohexanoyl-CoA. (S)-Hydroxyhexanoyl-CoA + NAD+ <=> 3-Oxohexanoyl-CoA + NADH + H+ (R04748, EC 1.1.1.35). Catalysed by 3-hydroxyacyl-CoA dehydrogenase / enoyl-CoA hydratase / 3-hydroxybutyryl-CoA epimerase: B6264_20545.
24) 3-Oxohexanoyl-CoA <=> Butanoyl-CoA + Acetyl-CoA. Acetyl-CoA + Butanoyl-CoA <=> CoA + 3-Oxohexanoyl-CoA (R01177, EC 2.3.1.16, 2.3.1.9). Catalysed by acetyl-CoA C-acetyltransferase: B6264_06860, B6264_08395, B6264_20540; acetyl-CoA acyltransferase: B6264_04720.
25) Butanoyl-CoA <=> Crotonoyl-CoA. Butanoyl-CoA + FAD <=> FADH2 + Crotonoyl-CoA (R01175, EC 1.3.8.7). Catalysed by acyl-CoA dehydrogenase: B6264_01835.
26) Crotonoyl-CoA <=> (S)-3-Hydroxybutanoyl-CoA. (S)-3-Hydroxybutanoyl-CoA <=> Crotonoyl-CoA + H2O (R03026, EC 4.2.1.17). Catalysed by enoyl-CoA hydratase: B6264_01875; 3-hydroxyacyl-CoA dehydrogenase / enoyl-CoA hydratase / 3-hydroxybutyryl-CoA epimerase: B6264_20545.
27) (S)-3-Hydroxybutanoyl-CoA <=> Acetoacetyl-CoA. (S)-3-Hydroxybutanoyl-CoA + NAD+ <=> Acetoacetyl-CoA + NADH + H+ (R01975, EC 1.1.1.35). Catalysed by 3-hydroxyacyl-CoA dehydrogenase / enoyl-CoA hydratase / 3-hydroxybutyryl-CoA epimerase: B6264_20545.
28) Acetoacetyl-CoA <=> Acetyl-CoA. 2 Acetyl-CoA <=> CoA + Acetoacetyl-CoA (R00238, EC 2.3.1.16, 2.3.1.9). Catalysed by acetyl-CoA C-acetyltransferase: B6264_06860, B6264_08395, B6264_20540; acetyl-CoA acyltransferase: B6264_04720.

## Reaction sequence 2
1) Acetyl-CoA + Oxaloacetate <=> Citrate. Citrate + CoA <=> Acetyl-CoA + H2O + Oxaloacetate (R00351, EC 2.3.3.1). Catalysed by citrate synthase: B6264_05285, B6264_09340.
2) Citrate <=> Isocitrate. Citrate <=> cis-Aconitate + H2O (R01325, EC 4.2.1.3). Catalysed by aconitate hydratase: B6264_17040. Then: Isocitrate <=> cis-Aconitate + H2O (R01900, EC 4.2.1.3). Catalysed by aconitate hydratase: B6264_17040. Alternatively: Citrate <=> Isocitrate (R01324, EC 4.2.1.3). Catalysed by aconitate hydratase: B6264_17040.
3) Isocitrate <=> 2-Oxoglutarate. Isocitrate + NADP+ <=> Oxalosuccinate + NADPH + H+ (R01899, EC 1.1.1.42). Catalysed by isocitrate dehydrogenase: B6264_27925. Then: Oxalosuccinate <=> 2-Oxoglutarate + CO2 (R00268, EC 1.1.1.42). Catalysed by isocitrate dehydrogenase: B6264_27925. Alternatively: Isocitrate + NADP+ <=> 2-Oxoglutarate + CO2 + NADPH + H+ (R00267, EC 1.1.1.42). Catalysed by isocitrate dehydrogenase: B6264_27925.
4) 2-Oxoglutarate + Enzyme N6-(lipoyl)lysine => [Dihydrolipoyllysine-residue succinyltransferase] S-succinyldihydrolipoyllysine. 2-Oxoglutarate + Thiamin diphosphate <=> 3-Carboxy-1-hydroxypropyl-ThPP + CO2 (R00621, EC 1.2.4.2). Catalysed by multifunctional 2-oxoglutarate metabolism enzyme: B6264_07230. Then: 3-Carboxy-1-hydroxypropyl-ThPP + Enzyme N6-(lipoyl)lysine <=> [Dihydrolipoyllysine-residue succinyltransferase] S-succinyldihydrolipoyllysine + Thiamin diphosphate (R03316, EC 1.2.4.2). Catalysed by multifunctional 2-oxoglutarate metabolism enzyme: B6264_07230. Alternatively: 2-Oxoglutarate + Enzyme N6-(lipoyl)lysine <=> [Dihydrolipoyllysine-residue succinyltransferase] S-succinyldihydrolipoyllysine + CO2 (R01700, EC 1.2.4.2). Catalysed by multifunctional 2-oxoglutarate metabolism enzyme: B6264_07230.
5) [Dihydrolipoyllysine-residue succinyltransferase] S-succinyldihydrolipoyllysine => Succinyl-CoA + Enzyme N6-(dihydrolipoyl)lysine. Succinyl-CoA + Enzyme N6-(dihydrolipoyl)lysine <=> CoA + [Dihydrolipoyllysine-residue succinyltransferase] S-succinyldihydrolipoyllysine (R02570, EC 2.3.1.61). Catalysed by multifunctional 2-oxoglutarate metabolism enzyme: B6264_07230.
6) Enzyme N6-(dihydrolipoyl)lysine <=> Enzyme N6-(lipoyl)lysine. Enzyme N6-(dihydrolipoyl)lysine + NAD+ <=> Enzyme N6-(lipoyl)lysine + NADH + H+ (R07618, EC 1.8.1.4). Catalysed by dihydrolipoyl dehydrogenase: B6264_18795, B6264_29490.
* Alternative to steps 4-5: 2-Oxoglutarate <=> Succinyl-CoA. 2 Reduced ferredoxin + Succinyl-CoA + CO2 + 2 H+ <=> 2 Oxidized ferredoxin + 2-Oxoglutarate + CoA (R01197, EC 1.2.7.11, 1.2.7.3). Catalysed by 2-oxoglutarate/2-oxoacid ferredoxin oxidoreductase subunit alpha: B6264_08965; 2-oxoglutarate/2-oxoacid ferredoxin oxidoreductase subunit beta: B6264_08960.
7) Succinyl-CoA <=> Succinate. ATP + Succinate + CoA <=> ADP + Orthophosphate + Succinyl-CoA (R00405, EC 6.2.1.5). Catalysed by succinyl-CoA synthetase alpha subunit: B6264_14755; succinyl-CoA synthetase beta subunit: B6264_14750.
8) Succinate <=> Fumarate. Quinone + Succinate <=> Hydroquinone + Fumarate (R02164, EC 1.3.5.1). Catalysed by succinate dehydrogenase flavoprotein subunit: B6264_14865; succinate dehydrogenase iron-sulfur subunit: B6264_14860; succinate dehydrogenase cytochrome b subunit: B6264_14875; succinate dehydrogenase membrane anchor subunit: B6264_14870.
9) Fumarate <=> (S)-Malate. (S)-Malate <=> Fumarate + H2O (R01082, EC 4.2.1.2). Catalysed by fumarate hydratase, class I: B6264_08145; fumarate hydratase, class II: aspA (B6264_01820).
10) (S)-Malate <=> Oxaloacetate. (S)-Malate + NAD+ <=> Oxaloacetate + NADH + H+ (R00342, EC 1.1.1.37). Catalysed by malate dehydrogenase: B6264_14800.

## Reaction sequence 3
1) beta-D-Glucose 6-phosphate <=> D-Glucono-1,5-lactone 6-phosphate. beta-D-Glucose 6-phosphate + NADP+ <=> D-Glucono-1,5-lactone 6-phosphate + NADPH + H+ (R02736, EC 1.1.1.363, 1.1.1.49). Catalysed by glucose-6-phosphate 1-dehydrogenase: B6264_04500, B6264_29740. Alternatively: beta-D-Glucose 6-phosphate + NAD+ <=> D-Glucono-1,5-lactone 6-phosphate + NADH + H+ (R10907, EC 1.1.1.363). Catalysed by glucose-6-phosphate 1-dehydrogenase: B6264_04500, B6264_29740.
2) D-Glucono-1,5-lactone 6-phosphate <=> 6-Phospho-D-gluconate. D-Glucono-1,5-lactone 6-phosphate + H2O <=> 6-Phospho-D-gluconate (R02035, EC 3.1.1.31). Catalysed by 6-phosphogluconolactonase: B6264_04510.
3) 6-Phospho-D-gluconate <=> D-Ribulose 5-phosphate. 6-Phospho-D-gluconate + NADP+ <=> D-Ribulose 5-phosphate + CO2 + NADPH + H+ (R01528, EC 1.1.1.44). Catalysed by 6-phosphogluconate dehydrogenase: B6264_11450, B6264_25515. Alternatively: 6-Phospho-D-gluconate + NAD+ <=> D-Ribulose 5-phosphate + CO2 + NADH + H+ (R10221, EC 1.1.1.343). Catalysed by 6-phosphogluconate dehydrogenase: B6264_11450, B6264_25515.
4) D-Ribulose 5-phosphate <=> D-Xylulose 5-phosphate (R01529, EC 5.1.3.1). Catalysed by ribulose-phosphate 3-epimerase: B6264_22125.
5) From the product of step 3: D-Ribulose 5-phosphate <=> D-Ribose 5-phosphate. D-Ribose 5-phosphate <=> D-Ribulose 5-phosphate (R01056, EC 5.3.1.6). Catalysed by ribose 5-phosphate isomerase B: B6264_17065.
6) D-Ribose 5-phosphate + D-Xylulose 5-phosphate <=> Sedoheptulose 7-phosphate + D-Glyceraldehyde 3-phosphate. Sedoheptulose 7-phosphate + D-Glyceraldehyde 3-phosphate <=> D-Ribose 5-phosphate + D-Xylulose 5-phosphate (R01641, EC 2.2.1.1). Catalysed by transketolase: B6264_04490, B6264_19850, B6264_19855.
7) Sedoheptulose 7-phosphate + D-Glyceraldehyde 3-phosphate <=> D-Erythrose 4-phosphate + D-Fructose 6-phosphate (R08575, EC 2.2.1.2). Catalysed by transaldolase: B6264_04495.
8) D-Erythrose 4-phosphate + D-Xylulose 5-phosphate <=> D-Fructose 6-phosphate + D-Glyceraldehyde 3-phosphate. D-Fructose 6-phosphate + D-Glyceraldehyde 3-phosphate <=> D-Erythrose 4-phosphate + D-Xylulose 5-phosphate (R01067, EC 2.2.1.1). Catalysed by transketolase: B6264_04490, B6264_19850, B6264_19855.
9) D-Fructose 6-phosphate <=> alpha-D-Glucose 6-phosphate. alpha-D-Glucose 6-phosphate <=> D-Fructose 6-phosphate (R13199, EC 5.3.1.9). Catalysed by glucose-6-phosphate isomerase: B6264_16395.
10) alpha-D-Glucose 6-phosphate <=> beta-D-Glucose 6-phosphate (R02739, EC 5.3.1.9). Catalysed by glucose-6-phosphate isomerase: B6264_16395.

## Reaction sequence 4 (genes listed for only part of it)
1) Malonyl-CoA <=> 3,5,7,9,11,13,15-Heptaoxo-hexadecanoyl-[acp]. 8 Malonyl-CoA + Acyl-carrier protein <=> 3,5,7,9,11,13,15-Heptaoxo-hexadecanoyl-[acp] + 8 CO2 + 8 CoA (R09258, EC 2.3.1.-). Catalysed by minimal PKS ketosynthase (KS/KS alpha): B6264_18490; minimal PKS chain-length factor (CLF/KS beta): B6264_18495; minimal PKS acyl carrier protein: B6264_18500.
2) 3,5,7,9,11,13,15-Heptaoxo-hexadecanoyl-[acp] <=> 7,9,12-Octaketide intermediate 1 (R09259). Catalysed by minimal PKS ketosynthase (KS/KS alpha): B6264_18490; minimal PKS chain-length factor (CLF/KS beta): B6264_18495; minimal PKS acyl carrier protein: B6264_18500.
3) 7,9,12-Octaketide intermediate 1 <=> 7,9,12-Octaketide intermediate 2. 7,9,12-Octaketide intermediate 1 + NADPH + H+ <=> 7,9,12-Octaketide intermediate 2 + NADP+ (R09262, EC 1.1.1.-). Catalysed by ketoreductase: B6264_18570.
4) 7,9,12-Octaketide intermediate 2 <=> 7,9,12-Octaketide intermediate 3. 7,9,12-Octaketide intermediate 2 <=> 7,9,12-Octaketide intermediate 3 + 2 H2O (R09265, EC 4.2.1.-). Catalysed by aromatase: B6264_18575.
5) 7,9,12-Octaketide intermediate 3 <=> Octaketide bicyclic intermediate. 7,9,12-Octaketide intermediate 3 <=> Octaketide bicyclic intermediate + H2O (R09305, EC 4.-.-.-). Catalysed by cyclase: B6264_04645.
6) From the substrate of step 1: Malonamoyl-[acyl-carrier protein] + Malonyl-CoA <=> 18-Carbamoyl-3,5,7,9,11,13,15,17-octaoxooctadecanoyl-[acp]. Malonamoyl-[acyl-carrier protein] + 8 Malonyl-CoA <=> 18-Carbamoyl-3,5,7,9,11,13,15,17-octaoxooctadecanoyl-[acp] + 8 CO2 + 8 CoA (R11516, EC 2.3.1.260). Catalysed by minimal PKS ketosynthase (KS/KS alpha): B6264_18490; minimal PKS chain-length factor (CLF/KS beta): B6264_18495; minimal PKS acyl carrier protein: B6264_18500.
7) 18-Carbamoyl-3,5,7,9,11,13,15,17-octaoxooctadecanoyl-[acp] <=> C-9 Reduced nonaketamide. 18-Carbamoyl-3,5,7,9,11,13,15,17-octaoxooctadecanoyl-[acp] + NADPH + H+ <=> C-9 Reduced nonaketamide + NADP+ (R06642, EC 1.1.1.-). Catalysed by ketoreductase: B6264_18570.
8) C-9 Reduced nonaketamide <=> Nonaketamide monocyclic intermediate. Reaction R09187. No gene is listed for this step.
9) Nonaketamide monocyclic intermediate <=> Nonaketamide tricyclic intermediate (R09188). Catalysed by cyclase: B6264_18585.
10) From the substrate of step 6: Malonyl-CoA <=> 3,5,7,9,11,13,15,17,19-Nonaoxo-eicosanoyl-[acp]. 10 Malonyl-CoA + Acyl-carrier protein <=> 3,5,7,9,11,13,15,17,19-Nonaoxo-eicosanoyl-[acp] + 10 CO2 + 10 CoA (R06643, EC 2.3.1.235, 2.3.1.-). Catalysed by minimal PKS ketosynthase (KS/KS alpha): B6264_18490; minimal PKS chain-length factor (CLF/KS beta): B6264_18495; minimal PKS acyl carrier protein: B6264_18500.
11) 3,5,7,9,11,13,15,17,19-Nonaoxo-eicosanoyl-[acp] <=> 7,9,12-Decaketide intermediate 1. Reaction R09260. No gene is listed for this step.
12) 7,9,12-Decaketide intermediate 1 <=> 7,9,12-Decaketide intermediate 2. 7,9,12-Decaketide intermediate 1 + NADPH + H+ <=> 7,9,12-Decaketide intermediate 2 + NADP+ (R09263, EC 1.1.1.-). Catalysed by ketoreductase: B6264_18570.
13) 7,9,12-Decaketide intermediate 2 <=> 7,9,12-Decaketide intermediate 3. Reaction R09266. No gene is listed for this step.
14) 7,9,12-Decaketide intermediate 3 <=> Deoxynogalonate (R09325). Catalysed by cyclase: B6264_18585.
15) From the product of step 10: 3,5,7,9,11,13,15,17,19-Nonaoxo-eicosanoyl-[acp] <=> 7,12-Decaketide intermediate 1. Reaction R09268. No gene is listed for this step.
16) 7,12-Decaketide intermediate 1 <=> Decaketide tricyclic intermediate (R09350). Catalysed by cyclase: B6264_18585.
17) From the product of step 10: 3,5,7,9,11,13,15,17,19-Nonaoxo-eicosanoyl-[acp] <=> 9,14-Decaketide intermediate 1. Reaction R09269. No gene is listed for this step.

## Reaction sequence 5
1) Pyruvate <=> (S)-2-Acetolactate. (S)-2-Acetolactate + CO2 <=> 2 Pyruvate (R00226, EC 2.2.1.6). Catalysed by acetolactate synthase I/II/III large subunit: B6264_06450; acetolactate synthase I/III small subunit: B6264_06445.
2) (S)-2-Acetolactate <=> 3-Hydroxy-3-methyl-2-oxobutanoic acid (R05071, EC 1.1.1.86). Catalysed by ketol-acid reductoisomerase: B6264_06440.
3) 3-Hydroxy-3-methyl-2-oxobutanoic acid => (R)-2,3-Dihydroxy-3-methylbutanoate. (R)-2,3-Dihydroxy-3-methylbutanoate + NADP+ <=> 3-Hydroxy-3-methyl-2-oxobutanoic acid + NADPH + H+ (R04440, EC 1.1.1.86). Catalysed by ketol-acid reductoisomerase: B6264_06440.
* Alternative to steps 2-3: (S)-2-Acetolactate => (R)-2,3-Dihydroxy-3-methylbutanoate. (R)-2,3-Dihydroxy-3-methylbutanoate + NADP+ <=> (S)-2-Acetolactate + NADPH + H+ (R04439, EC 1.1.1.86). Catalysed by ketol-acid reductoisomerase: B6264_06440.
4) (R)-2,3-Dihydroxy-3-methylbutanoate <=> 3-Methyl-2-oxobutanoic acid. (R)-2,3-Dihydroxy-3-methylbutanoate <=> 3-Methyl-2-oxobutanoic acid + H2O (R04441, EC 4.2.1.9). Catalysed by dihydroxy-acid dehydratase: B6264_13560.
5) 3-Methyl-2-oxobutanoic acid <=> L-Valine. L-Valine + 2-Oxoglutarate <=> 3-Methyl-2-oxobutanoic acid + L-Glutamate (R01214, EC 2.6.1.42). Catalysed by branched-chain amino acid aminotransferase: B6264_06405, B6264_21550.
6) New starting compound: 2-Oxobutanoate <=> (S)-2-Aceto-2-hydroxybutanoate. Pyruvate + 2-Oxobutanoate <=> (S)-2-Aceto-2-hydroxybutanoate + CO2 (R08648, EC 2.2.1.6). Catalysed by acetolactate synthase I/II/III large subunit: B6264_06450; acetolactate synthase I/III small subunit: B6264_06445.
7) (S)-2-Aceto-2-hydroxybutanoate <=> (R)-3-Hydroxy-3-methyl-2-oxopentanoate (R05069, EC 1.1.1.86). Catalysed by ketol-acid reductoisomerase: B6264_06440.
8) (R)-3-Hydroxy-3-methyl-2-oxopentanoate => (R)-2,3-Dihydroxy-3-methylpentanoate. (R)-2,3-Dihydroxy-3-methylpentanoate + NADP+ <=> (R)-3-Hydroxy-3-methyl-2-oxopentanoate + NADPH + H+ (R05068, EC 1.1.1.86). Catalysed by ketol-acid reductoisomerase: B6264_06440.
9) (R)-2,3-Dihydroxy-3-methylpentanoate <=> (S)-3-Methyl-2-oxopentanoic acid. (R)-2,3-Dihydroxy-3-methylpentanoate <=> (S)-3-Methyl-2-oxopentanoic acid + H2O (R05070, EC 4.2.1.9). Catalysed by dihydroxy-acid dehydratase: B6264_13560.
10) (S)-3-Methyl-2-oxopentanoic acid <=> L-Isoleucine. L-Isoleucine + 2-Oxoglutarate <=> (S)-3-Methyl-2-oxopentanoic acid + L-Glutamate (R02199, EC 2.6.1.42). Catalysed by branched-chain amino acid aminotransferase: B6264_06405, B6264_21550.

## Reaction sequence 6
1) 5-Phospho-alpha-D-ribose 1-diphosphate + L-Glutamine <=> 5-Phosphoribosylamine. 5-Phosphoribosylamine + Diphosphate + L-Glutamate <=> L-Glutamine + 5-Phospho-alpha-D-ribose 1-diphosphate + H2O (R01072, EC 2.4.2.14). Catalysed by amidophosphoribosyltransferase: B6264_10570.
2) 5-Phosphoribosylamine <=> 5'-Phosphoribosylglycinamide. ATP + 5-Phosphoribosylamine + Glycine <=> ADP + Orthophosphate + 5'-Phosphoribosylglycinamide (R04144, EC 6.3.4.13). Catalysed by phosphoribosylamine---glycine ligase: B6264_11785.
3) 5'-Phosphoribosylglycinamide <=> 5'-Phosphoribosyl-N-formylglycinamide. 10-Formyltetrahydrofolate + 5'-Phosphoribosylglycinamide <=> Tetrahydrofolate + 5'-Phosphoribosyl-N-formylglycinamide (R04325, EC 2.1.2.2). Catalysed by phosphoribosylglycinamide formyltransferase 1: B6264_14775.
4) 5'-Phosphoribosyl-N-formylglycinamide <=> 2-(Formamido)-N1-(5'-phosphoribosyl)acetamidine. ATP + 5'-Phosphoribosyl-N-formylglycinamide + L-Glutamine + H2O <=> ADP + Orthophosphate + 2-(Formamido)-N1-(5'-phosphoribosyl)acetamidine + L-Glutamate (R04463, EC 6.3.5.3). Catalysed by phosphoribosylformylglycinamidine synthase subunit PurS: B6264_11840; phosphoribosylformylglycinamidine synthase subunit PurQ / glutaminase: B6264_11845; phosphoribosylformylglycinamidine synthase subunit PurL: B6264_11850.
5) 2-(Formamido)-N1-(5'-phosphoribosyl)acetamidine <=> Aminoimidazole ribotide. ATP + 2-(Formamido)-N1-(5'-phosphoribosyl)acetamidine <=> ADP + Orthophosphate + Aminoimidazole ribotide (R04208, EC 6.3.3.1). Catalysed by phosphoribosylformylglycinamidine cyclo-ligase: B6264_10565.
6) Aminoimidazole ribotide <=> 5-Carboxyamino-1-(5-phospho-D-ribosyl)imidazole. ATP + Aminoimidazole ribotide + HCO3- <=> ADP + Orthophosphate + 5-Carboxyamino-1-(5-phospho-D-ribosyl)imidazole (R07404, EC 6.3.4.18). Catalysed by 5-(carboxyamino)imidazole ribonucleotide synthase: B6264_15255.
7) 5-Carboxyamino-1-(5-phospho-D-ribosyl)imidazole <=> 1-(5-Phospho-D-ribosyl)-5-amino-4-imidazolecarboxylate (R07405, EC 5.4.99.18). Catalysed by 5-(carboxyamino)imidazole ribonucleotide mutase: B6264_15260.
8) 1-(5-Phospho-D-ribosyl)-5-amino-4-imidazolecarboxylate <=> 1-(5'-Phosphoribosyl)-5-amino-4-(N-succinocarboxamide)-imidazole. ATP + 1-(5-Phospho-D-ribosyl)-5-amino-4-imidazolecarboxylate + L-Aspartate <=> ADP + Orthophosphate + 1-(5'-Phosphoribosyl)-5-amino-4-(N-succinocarboxamide)-imidazole (R04591, EC 6.3.2.6). Catalysed by phosphoribosylaminoimidazole-succinocarboxamide synthase: B6264_11800.
9) 1-(5'-Phosphoribosyl)-5-amino-4-(N-succinocarboxamide)-imidazole <=> 1-(5'-Phosphoribosyl)-5-amino-4-imidazolecarboxamide. 1-(5'-Phosphoribosyl)-5-amino-4-(N-succinocarboxamide)-imidazole <=> Fumarate + 1-(5'-Phosphoribosyl)-5-amino-4-imidazolecarboxamide (R04559, EC 4.3.2.2). Catalysed by adenylosuccinate lyase: B6264_27405.
10) 1-(5'-Phosphoribosyl)-5-amino-4-imidazolecarboxamide <=> 1-(5'-Phosphoribosyl)-5-formamido-4-imidazolecarboxamide. 10-Formyltetrahydrofolate + 1-(5'-Phosphoribosyl)-5-amino-4-imidazolecarboxamide <=> Tetrahydrofolate + 1-(5'-Phosphoribosyl)-5-formamido-4-imidazolecarboxamide (R04560, EC 2.1.2.3). Catalysed by phosphoribosylaminoimidazolecarboxamide formyltransferase / IMP cyclohydrolase: B6264_14780.
11) 1-(5'-Phosphoribosyl)-5-formamido-4-imidazolecarboxamide <=> IMP. IMP + H2O <=> 1-(5'-Phosphoribosyl)-5-formamido-4-imidazolecarboxamide (R01127, EC 3.5.4.10). Catalysed by phosphoribosylaminoimidazolecarboxamide formyltransferase / IMP cyclohydrolase: B6264_14780.

## Reaction sequence 7
1) alpha-D-Glucose <=> alpha-D-Glucose 6-phosphate. ATP + alpha-D-Glucose <=> ADP + alpha-D-Glucose 6-phosphate (R01786, EC 2.7.1.2). Catalysed by glucokinase: B6264_00985, B6264_09680, B6264_19025. Alternatively: Polyphosphate + alpha-D-Glucose <=> Polyphosphate + alpha-D-Glucose 6-phosphate (R02189, EC 2.7.1.63). Catalysed by polyphosphate glucokinase: B6264_08085.
2) alpha-D-Glucose 6-phosphate <=> D-Fructose 6-phosphate. Reaction R13199 (B6264_16395), as in step 9 of reaction sequence 3.
3) D-Fructose 6-phosphate <=> D-Fructose 1,6-bisphosphate. ATP + D-Fructose 6-phosphate <=> ADP + D-Fructose 1,6-bisphosphate (R00756, EC 2.7.1.11). Catalysed by ATP-dependent phosphofructokinase / diphosphate-dependent phosphofructokinase: B6264_06250, B6264_27995.
4) D-Fructose 1,6-bisphosphate <=> Glycerone phosphate + D-Glyceraldehyde 3-phosphate (R01068, EC 4.1.2.13). Catalysed by fructose-bisphosphate aldolase, class II: B6264_11870.
5) Glycerone phosphate <=> D-Glyceraldehyde 3-phosphate. D-Glyceraldehyde 3-phosphate <=> Glycerone phosphate (R01015, EC 5.3.1.1). Catalysed by triosephosphate isomerase (TIM): B6264_04525.
6) D-Glyceraldehyde 3-phosphate <=> 3-Phospho-D-glyceroyl phosphate. D-Glyceraldehyde 3-phosphate + Orthophosphate + NAD+ <=> 3-Phospho-D-glyceroyl phosphate + NADH + H+ (R01061, EC 1.2.1.12). Catalysed by glyceraldehyde 3-phosphate dehydrogenase (phosphorylating): B6264_02480, B6264_04535.
7) 3-Phospho-D-glyceroyl phosphate <=> 3-Phospho-D-glycerate. ATP + 3-Phospho-D-glycerate <=> ADP + 3-Phospho-D-glyceroyl phosphate (R01512, EC 2.7.2.3). Catalysed by phosphoglycerate kinase: B6264_04530.
8) 3-Phospho-D-glycerate <=> 2-Phospho-D-glycerate. 2-Phospho-D-glycerate <=> 3-Phospho-D-glycerate (R01518, EC 5.4.2.11). Catalysed by 2,3-bisphosphoglycerate-dependent phosphoglycerate mutase: B6264_13200; 2,3-bisphosphoglycerate-dependent phosphoglycerate mutase: B6264_02750, B6264_26445.
9) 2-Phospho-D-glycerate <=> Phosphoenolpyruvate. 2-Phospho-D-glycerate <=> Phosphoenolpyruvate + H2O (R00658, EC 4.2.1.11). Catalysed by enolase 1/2/3: B6264_08450.
10) Phosphoenolpyruvate <=> Pyruvate. ATP + Pyruvate <=> ADP + Phosphoenolpyruvate (R00200, EC 2.7.1.40). Catalysed by pyruvate kinase: B6264_06775, B6264_19585.

## Reaction sequence 8
1) 5-Phospho-alpha-D-ribose 1-diphosphate <=> 1-(5-Phospho-D-ribosyl)-ATP. 1-(5-Phospho-D-ribosyl)-ATP + Diphosphate <=> ATP + 5-Phospho-alpha-D-ribose 1-diphosphate (R01071, EC 2.4.2.17). Catalysed by ATP phosphoribosyltransferase: B6264_23320.
2) 1-(5-Phospho-D-ribosyl)-ATP <=> Phosphoribosyl-AMP. 1-(5-Phospho-D-ribosyl)-ATP + H2O <=> Phosphoribosyl-AMP + Diphosphate (R04035, EC 3.6.1.31). Catalysed by phosphoribosyl-ATP pyrophosphohydrolase: B6264_23315.
3) Phosphoribosyl-AMP <=> 5-(5-Phospho-D-ribosylaminoformimino)-1-(5-phosphoribosyl)-imidazole-4-carboxamide. Phosphoribosyl-AMP + H2O <=> 5-(5-Phospho-D-ribosylaminoformimino)-1-(5-phosphoribosyl)-imidazole-4-carboxamide (R04037, EC 3.5.4.19). Catalysed by phosphoribosyl-AMP cyclohydrolase: B6264_19460.
4) 5-(5-Phospho-D-ribosylaminoformimino)-1-(5-phosphoribosyl)-imidazole-4-carboxamide <=> N-(5'-Phospho-D-1'-ribulosylformimino)-5-amino-1-(5''-phospho-D-ribosyl)-4-imidazolecarboxamide (R04640, EC 5.3.1.16). Catalysed by phosphoribosyl isomerase A: B6264_19425.
5) N-(5'-Phospho-D-1'-ribulosylformimino)-5-amino-1-(5''-phospho-D-ribosyl)-4-imidazolecarboxamide <=> D-erythro-1-(Imidazol-4-yl)glycerol 3-phosphate. N-(5'-Phospho-D-1'-ribulosylformimino)-5-amino-1-(5''-phospho-D-ribosyl)-4-imidazolecarboxamide + L-Glutamine <=> D-erythro-1-(Imidazol-4-yl)glycerol 3-phosphate + 1-(5'-Phosphoribosyl)-5-amino-4-imidazolecarboxamide + L-Glutamate (R04558, EC 4.3.2.10). Catalysed by imidazole glycerol-phosphate synthase subunit HisF: B6264_19435; imidazole glycerol-phosphate synthase subunit HisH: B6264_19420.
6) D-erythro-1-(Imidazol-4-yl)glycerol 3-phosphate <=> 3-(Imidazol-4-yl)-2-oxopropyl phosphate. D-erythro-1-(Imidazol-4-yl)glycerol 3-phosphate <=> 3-(Imidazol-4-yl)-2-oxopropyl phosphate + H2O (R03457, EC 4.2.1.19). Catalysed by imidazoleglycerol-phosphate dehydratase: B6264_19415.
7) 3-(Imidazol-4-yl)-2-oxopropyl phosphate <=> L-Histidinol phosphate. L-Histidinol phosphate + 2-Oxoglutarate <=> 3-(Imidazol-4-yl)-2-oxopropyl phosphate + L-Glutamate (R03243, EC 2.6.1.9). Catalysed by histidinol-phosphate aminotransferase: B6264_04125, B6264_11100, B6264_19410, B6264_28355.
8) L-Histidinol phosphate <=> L-Histidinol. L-Histidinol phosphate + H2O <=> L-Histidinol + Orthophosphate (R03013, EC 3.1.3.15). Catalysed by histidinol-phosphatase: B6264_07535.
9) L-Histidinol <=> L-Histidinal. L-Histidinol + NAD+ <=> L-Histidinal + NADH + H+ (R03012, EC 1.1.1.23). Catalysed by histidinol dehydrogenase: B6264_19405.
10) L-Histidinal <=> L-Histidine. L-Histidinal + H2O + NAD+ <=> L-Histidine + NADH + H+ (R01163, EC 1.1.1.23). Catalysed by histidinol dehydrogenase: B6264_19405.

This pathway is Metabolic pathways - Kitasatospora aureofaciens.
KEGG pathway kau01100
Class: Pathway map
